Pentose phosphate pathway in Lactobacillus kefiranofaciens subsp. kefirgranum DSM 10550 = JCM 8572
Subsystem of Lactobacillus kefiranofaciens subsp. kefirgranum DSM 10550 = JCM 8572 (Tjmoutinho/Lactobacillus), a genome-scale metabolic model of Lactobacillus kefiranofaciens subsp. kefirgranum DSM 10550 = JCM 8572. It holds 14 reactions and 16 genes.
The model file names no subsystems; reactions are grouped by the subsystem or pathway that their identifiers have in BiGG, VMH, KEGG or MetaCyc, so a group may be only a fragment of its pathway.

1. ATP:D-ribose 5-phosphotransferase, EC 2.7.1.15
   ATP + D-Ribose <=> ADP + H+ + ribose-5-phosphate  (cytosol)
   Genes: 1423828_._3_._peg_._814

2. ATP:D-ribose-5-phosphate diphosphotransferase, EC 2.7.6.1
   ATP + ribose-5-phosphate <=> AMP + H+ + PRPP  (cytosol)
   Genes: 1423828_._3_._peg_._1430 or 1423828_._3_._peg_._2584 or 1423828_._3_._peg_._2585

3. D-Ribose 1,5-phosphomutase, EC 5.4.2.2, 5.4.2.7
   Ribose 1-phosphate <=> ribose-5-phosphate  (cytosol)
   Genes: 1423828_._3_._peg_._1306

4. ATP:2-dehydro-3-deoxy-D-gluconate 6-phosphotransferase, EC 2.7.1.178, 2.7.1.45
   ATP + 2-keto-3-deoxygluconate <=> ADP + H+ + 2-Keto-3-deoxy-6-phosphogluconate  (cytosol)
   Genes: 1423828_._3_._peg_._1319

5. ATP:(R)-glycerate 2-phosphotransferase, EC 2.7.1.-, 2.7.1.165, 2.7.1.31
   ATP + Glycerate <=> ADP + H+ + 2-Phospho-D-glycerate  (cytosol)
   Genes: 1423828_._3_._peg_._5 or 1423828_._3_._peg_._6

6. Deoxyribokinase, EC 2.7.1.15
   ADP + H+ + deoxyribose-5-phosphate <=> ATP + Thyminose  (cytosol)
   Genes: 1423828_._3_._peg_._814

7. ATP:D-Gluconate 6-phosphotransferase, EC 2.7.1.12
   ATP + GLCN <=> ADP + H+ + 6-Phospho-D-gluconate  (cytosol)
   Genes: 1423828_._3_._peg_._215 or 1423828_._3_._peg_._215

8. 6-Phospho-D-gluconate:NADP+ 2-oxidoreductase (decarboxylating), EC 1.1.1.351, 1.1.1.44
   NADP + 6-Phospho-D-gluconate => NADPH + CO2 + D-Ribulose5-phosphate  (cytosol)
   Genes: 1423828_._3_._peg_._1167 or 1423828_._3_._peg_._1168

9. D-Ribulose-5-phosphate 3-epimerase, EC 5.1.3.1
   D-Ribulose5-phosphate <=> D-Xylulose5-phosphate  (cytosol)
   Genes: 1423828_._3_._peg_._1346 or 1423828_._3_._peg_._2885

10. D-Xylulose 5-phosphate D-glyceraldehyde-3-phosphate-lyase (adding phosphate; acetyl-phosphate-forming), EC 4.1.2.22, 4.1.2.9
   Phosphate + D-Xylulose5-phosphate => H2O + Glyceraldehyde3-phosphate + Acetylphosphate  (cytosol)
   Genes: 1423828_._3_._peg_._826

11. Sedoheptulose-7-phosphate:D-glyceraldehyde-3-phosphate glycolaldehyde transferase, EC 2.2.1.1
   Glyceraldehyde3-phosphate + Sedoheptulose7-phosphate => ribose-5-phosphate + D-Xylulose5-phosphate  (cytosol)

12. D-ribose-5-phosphate aldose-ketose-isomerase, EC 5.3.1.6
   D-Ribulose5-phosphate => ribose-5-phosphate  (cytosol)

13. beta-D-Glucose-6-phosphate:NADP+ 1-oxoreductase, EC 1.1.1.49
   NADP + beta-D-Glucose 6-phosphate <=> NADPH + H+ + 6-phospho-D-glucono-1-5-lactone  (cytosol)
   Genes: 1423828_._3_._peg_._718

14. 6-Phospho-D-glucono-1,5-lactone lactonohydrolase, EC 3.1.1.31
   H2O + 6-phospho-D-glucono-1-5-lactone => H+ + 6-Phospho-D-gluconate  (cytosol)
   Genes: 1423828_._3_._peg_._1613

Genes: 1423828_._3_._peg_._814, 1423828_._3_._peg_._1319, 1423828_._3_._peg_._1346, 1423828_._3_._peg_._2885, 1423828_._3_._peg_._5, 1423828_._3_._peg_._6, 1423828_._3_._peg_._1613, 1423828_._3_._peg_._1430, 1423828_._3_._peg_._2584, 1423828_._3_._peg_._2585, 1423828_._3_._peg_._1167, 1423828_._3_._peg_._1168, 1423828_._3_._peg_._826, 1423828_._3_._peg_._215, 1423828_._3_._peg_._718, 1423828_._3_._peg_._1306